Cardiolipin Biosynthesis CL(10:0/14:1(11Z)/16:1(9Z)/26:0) (PW004365)

Organism: Saccharomyces cerevisiae S288C
Source: YMDB

Reactions of these enzymes among the pathway's metabolites
1. PA(10:0/14:1(11Z)) + Hydrogen Ion + Cytidine triphosphate => Pyrophosphate + CDP-DG(10:0/14:1(11Z)); enzyme: Phosphatidate cytidylyltransferase (CDS1), Phosphatidate cytidylyltransferase, mitochondrial (TAM41)
2. CDP-DG(10:0/14:1(11Z)) + Glycerol 3-phosphate => PGP(16:0/16:0) + Hydrogen Ion + Cytidine monophosphate; enzyme: CDP-diacylglycerol--glycerol-3-phosphate 3-phosphatidyltransferase (PGS1)
3. PGP(16:0/16:0) + water => phosphate + PG(16:0/16:0); enzyme: Phosphatidylglycerophosphatase GEP4, mitochondrial (GEP4)
4. PG(16:0/16:0) + CDP-DG(16:1(9Z)/26:0) => Cytidine monophosphate + Hydrogen Ion + CL(10:0/14:1(11Z)/16:1(9Z)/26:0); enzyme: Cardiolipin synthase (CRD1)
5. CL(10:0/14:1(11Z)/16:1(9Z)/26:0) => 1-MLCL(0:0/16:0/16:0/16:0); enzyme: Cld1p (N1P9W4)
6. 2-MLCL(16:0/16:0/16:0/0:0) => CL(10:0/14:1(11Z)/16:1(9Z)/26:0); enzyme: Taz1p (N1NWI7)

Proteins
Probable 1-acyl-sn-glycerol-3-phosphate acyltransferase (SLC1, YDL052C, P33333); Glycerol-3-phosphate O-acyltransferase 1 (GPT1, YBL011W, P32784); Glycerol-3-phosphate O-acyltransferase 2 (GPT2, YKR067W, P36148); Lysophospholipid acyltransferase (ALE1, YOR175C, Q08548); CDP-diacylglycerol--glycerol-3-phosphate 3-phosphatidyltransferase (PGS1, YCL004W, P25578); Phosphatidate cytidylyltransferase (CDS1, YBR029C, P38221); Cardiolipin synthase (CRD1, YDL142C, Q07560); Lipase 5 (TGL5, YOR081C, Q12043); Lipase 4 (TGL4, YKR089C, P36165); Phosphatidylglycerophosphatase GEP4, mitochondrial (GEP4, YHR100C, P38812); Taz1p (N1NWI7); Cld1p (N1P9W4); Mitochondrial distribution and morphology protein 35 (MDM35, YKL053C-A, O60200); Mitochondrial distribution and morphology protein 10 (MDM10, YAL010C, P18409); Maintenance of mitochondrial morphology protein 1 (MMM1, YLL006W, P41800); Mitochondrial distribution and morphology protein 34 (MDM34, YGL219C, P53083); Phosphatidate cytidylyltransferase, mitochondrial (TAM41, YGR046W, P53230); Protein UPS1, mitochondrial (UPS1, YLR193C, Q05776); Lysophosphatidic acid:oleoyl-CoA acyltransferase 1 (LOA1, YPR139C, Q06508); Mitochondrial distribution and morphology protein 12 (MDM12, YOL009C, Q92328)

Metabolites
Coenzyme A; Glycerol 3-phosphate; Pyrophosphate; LPA(16:0/0:0); Cytidine triphosphate; Palmityl-CoA; Dihydroxyacetone phosphate; Cytidine monophosphate; NADPH; NADP; hexadec-2-enoyl-CoA; palmitoyl-CoA; hydron; water; phosphate; PA(16:0/16:1(9Z)); CL(10:0/14:1(11Z)/16:1(9Z)/26:0); 1-MLCL(0:0/16:0/16:0/16:0); 2-MLCL(16:0/16:0/16:0/0:0); CDP-DG(10:0/14:1(11Z)); CDP-DG(16:1(9Z)/26:0); PA(10:0/14:1(11Z)); PGP(16:0/16:0); PG(16:0/16:0); Glycerone phosphate